# Porphyrin metabolism - Burkholderia mallei ATCC 23344
KEGG pathway bma00860
Organism: Burkholderia mallei ATCC 23344 (Prokaryotes > Bacteria > Betaproteobacteria > Burkholderia)
Projected from a reference pathway through KEGG orthologs, so not all of it need apply to this organism.
Class: Metabolism > Metabolism of cofactors and vitamins

Heme biosynthesis, plants and bacteria, glutamate => heme (module M00121, complete in this genome)
(1) L-Glutamate => L-Glutamyl-tRNA(Glu). tRNA(Glu) + L-Glutamate + ATP <=> L-Glutamyl-tRNA(Glu) + Diphosphate + AMP (R05578, EC 6.1.1.17). Catalysed by glutamyl-tRNA synthetase: gltX (BMA1600).
(2) L-Glutamyl-tRNA(Glu) => (S)-4-Amino-5-oxopentanoate. L-Glutamyl-tRNA(Glu) + NADPH + H+ <=> (S)-4-Amino-5-oxopentanoate + tRNA(Glu) + NADP+ (R04109, EC 1.2.1.70). Catalysed by glutamyl-tRNA reductase: hemA (BMAA0505).
(3) (S)-4-Amino-5-oxopentanoate => 5-Aminolevulinate. 5-Aminolevulinate <=> (S)-4-Amino-5-oxopentanoate (R02272, EC 5.4.3.8). Catalysed by glutamate-1-semialdehyde 2,1-aminomutase: hemL (BMA2142), BMAA1966.
(4) 5-Aminolevulinate => Porphobilinogen. 2 5-Aminolevulinate <=> Porphobilinogen + 2 H2O (R00036, EC 4.2.1.24). Catalysed by porphobilinogen synthase: hemB (BMA2601).
(5) Porphobilinogen => Hydroxymethylbilane. 4 Porphobilinogen + H2O <=> Hydroxymethylbilane + 4 Ammonia (R00084, EC 2.5.1.61). Catalysed by hydroxymethylbilane synthase: hemC (BMA0730).
(6) Hydroxymethylbilane => Uroporphyrinogen III. Hydroxymethylbilane <=> Uroporphyrinogen III + H2O (R03165, EC 4.2.1.75). Catalysed by uroporphyrinogen III methyltransferase / synthase: BMA0731.
(7) Uroporphyrinogen III => Coproporphyrinogen III. Uroporphyrinogen III <=> Coproporphyrinogen III + 4 CO2 (R03197, EC 4.1.1.37). Catalysed by uroporphyrinogen decarboxylase: hemE (BMA2962).
(8) Coproporphyrinogen III => Protoporphyrinogen IX. Coproporphyrinogen III + Oxygen <=> Protoporphyrinogen IX + 2 CO2 + 2 H2O (R03220, EC 1.3.3.3). Catalysed by coproporphyrinogen III oxidase: hemF (BMA1886). Alternatively: Coproporphyrinogen III + 2 S-Adenosyl-L-methionine <=> Protoporphyrinogen IX + 2 CO2 + 2 L-Methionine + 2 5'-Deoxyadenosine (R06895, EC 1.3.98.3). Catalysed by oxygen-independent coproporphyrinogen III oxidase: hemN-1 (BMA0618), hemN-2 (BMA2171).
(9) Protoporphyrinogen IX => Protoporphyrin. Protoporphyrinogen IX + 3 Oxygen <=> Protoporphyrin + 3 Hydrogen peroxide (R03222, EC 1.3.3.4). Catalysed by protoporphyrinogen/coproporphyrinogen III oxidase: BMAA1008. Alternatively: Protoporphyrinogen IX + 3 Acceptor <=> Protoporphyrin + 3 Reduced acceptor (R12605, EC 1.3.99.-). Catalysed by protoporphyrinogen IX oxidase: BMA2449.
(10) Protoporphyrin => Heme. Protoporphyrin + Fe2+ <=> Heme + 2 H+ (R00310, EC 4.98.1.1). Catalysed by protoporphyrin/coproporphyrin ferrochelatase: hemH (BMA2330).

Cobalamin biosynthesis, cobyrinate a,c-diamide => cobalamin (module M00122, complete in this genome)
(1) Cob(II)yrinate a,c diamide => Adenosyl cobyrinate a,c diamide. 2 ATP + 2 Cob(II)yrinate a,c diamide + [Reduced NADPH---hemoprotein reductase] <=> 2 Triphosphate + 2 Adenosyl cobyrinate a,c diamide + [Oxidized NADPH---hemoprotein reductase] (R12184, EC 2.5.1.17). Catalysed by cob(I)alamin adenosyltransferase: BMA2416; cob(I)alamin adenosyltransferase: cobO (BMA1175).
(2) Adenosyl cobyrinate a,c diamide => Adenosyl cobyrinate hexaamide. Adenosyl cobyrinate a,c diamide + 4 L-Glutamine + 4 ATP + 4 H2O <=> Adenosyl cobyrinate hexaamide + 4 L-Glutamate + 4 Orthophosphate + 4 ADP (R05225, EC 6.3.5.10). Catalysed by adenosylcobyric acid synthase: cobQ (BMA0697).
(3) Adenosyl cobyrinate hexaamide => Adenosyl cobinamide. ATP + Adenosyl cobyrinate hexaamide + (R)-1-Aminopropan-2-ol <=> ADP + Orthophosphate + Adenosyl cobinamide (R07302, EC 6.3.1.10). Catalysed by cobalamin biosynthesis protein CobC: cobC (BMA0694); adenosylcobinamide-phosphate synthase: BMA0396, cobD (BMA0695).
(4) Adenosyl cobinamide => Adenosyl cobinamide phosphate. Adenosyl cobinamide + ATP <=> Adenosyl cobinamide phosphate + ADP (R05221, EC 2.7.1.156). Catalysed by adenosylcobinamide kinase / adenosylcobinamide-phosphate guanylyltransferase: cobU (BMA0696). Alternatively: Adenosyl cobinamide + GTP <=> Adenosyl cobinamide phosphate + GDP (R06558, EC 2.7.1.156). Catalysed by adenosylcobinamide kinase / adenosylcobinamide-phosphate guanylyltransferase: cobU.
- Alternative to steps 3-4: Adenosyl cobyrinate hexaamide => Adenosyl cobinamide phosphate. Adenosyl cobyrinate hexaamide + D-1-Aminopropan-2-ol O-phosphate + ATP <=> Adenosyl cobinamide phosphate + ADP + Orthophosphate (R06529, EC 6.3.1.10). Catalysed by cobalamin biosynthesis protein CobC: cobC; adenosylcobinamide-phosphate synthase: BMA0396, cobD.
(5) Adenosyl cobinamide phosphate => Adenosine-GDP-cobinamide. Adenosyl cobinamide phosphate + GTP <=> Adenosine-GDP-cobinamide + Diphosphate (R05222, EC 2.7.7.62). Catalysed by adenosylcobinamide kinase / adenosylcobinamide-phosphate guanylyltransferase: cobU.
(6) New starting compound: Dimethylbenzimidazole => N1-(5-Phospho-alpha-D-ribosyl)-5,6-dimethylbenzimidazole. Nicotinate D-ribonucleotide + Dimethylbenzimidazole <=> Nicotinate + N1-(5-Phospho-alpha-D-ribosyl)-5,6-dimethylbenzimidazole + H+ (R04148, EC 2.4.2.21). Catalysed by nicotinate-nucleotide--dimethylbenzimidazole phosphoribosyltransferase: cobT (BMA0688).
(7) N1-(5-Phospho-alpha-D-ribosyl)-5,6-dimethylbenzimidazole => alpha-Ribazole. N1-(5-Phospho-alpha-D-ribosyl)-5,6-dimethylbenzimidazole + H2O <=> alpha-Ribazole + Orthophosphate (R04594, EC 3.1.3.73). Catalysed by alpha-ribazole phosphatase: BMA0690.
(8) Adenosine-GDP-cobinamide + alpha-Ribazole => Cobamide coenzyme. Cobamide coenzyme + GMP <=> Adenosine-GDP-cobinamide + alpha-Ribazole (R05223, EC 2.7.8.26). Catalysed by adenosylcobinamide-GDP ribazoletransferase: cobS (BMA0689).

Cobalamin biosynthesis, anaerobic, uroporphyrinogen III => sirohydrochlorin => cobyrinate a,c-diamide (module M00924, partly present)
(1) Uroporphyrinogen III => Precorrin 2. 2 S-Adenosyl-L-methionine + Uroporphyrinogen III <=> 2 S-Adenosyl-L-homocysteine + Precorrin 2 (R03194, EC 2.1.1.107). Catalysed by uroporphyrin-III C-methyltransferase: cobA-1 (BMA0668), cobA-2 (BMAA1089); uroporphyrinogen III methyltransferase / synthase: BMA0731.
(2) Precorrin 2 => Sirohydrochlorin. Reaction R03947. No gene is listed for this step.
(3) Sirohydrochlorin => Cobalt-sirohydrochlorin. Sirohydrochlorin + Cobalt ion <=> Cobalt-sirohydrochlorin + 2 H+ (R05807, EC 4.99.1.3). Catalysed by sirohydrochlorin cobaltochelatase: BMA0669.
(4) Cobalt-sirohydrochlorin => Cobalt-factor III. Cobalt-sirohydrochlorin + S-Adenosyl-L-methionine <=> Cobalt-factor III + S-Adenosyl-L-homocysteine (R05808, EC 2.1.1.151). Catalysed by precorrin-2/cobalt-factor-2 C20-methyltransferase: cobI (BMA1163).
(5) Cobalt-factor III => Cobalt-precorrin 4. S-Adenosyl-L-methionine + Cobalt-factor III + Reduced acceptor <=> S-Adenosyl-L-homocysteine + Cobalt-precorrin 4 + Acceptor (R11580, EC 2.1.1.272). Catalysed by cobalt-precorrin 5A hydrolase / cobalt-factor III methyltransferase / precorrin-3B C17-methyltransferase: cbiG_cobJ (BMA1164).
(6) Cobalt-precorrin 4 => Cobalt-precorrin 5A. Cobalt-precorrin 4 + S-Adenosyl-L-methionine <=> Cobalt-precorrin 5A + S-Adenosyl-L-homocysteine (R05810, EC 2.1.1.271). Catalysed by precorrin-4/cobalt-precorrin-4 C11-methyltransferase: cobM (BMA1157).
(7) Cobalt-precorrin 5A => Cobalt-precorrin 5B. Cobalt-precorrin 5A + H2O <=> Cobalt-precorrin 5B + Acetaldehyde (R07772, EC 3.7.1.12). Catalysed by cobalt-precorrin 5A hydrolase: BMA1174; cobalt-precorrin 5A hydrolase / cobalt-factor III methyltransferase / precorrin-3B C17-methyltransferase: cbiG_cobJ.
(8) Cobalt-precorrin 5B => Cobalt-precorrin 6. Cobalt-precorrin 5B + S-Adenosyl-L-methionine <=> Cobalt-precorrin 6 + S-Adenosyl-L-homocysteine (R07773, EC 2.1.1.195). Catalysed by cobalt-precorrin-5B (C1)-methyltransferase: cbiD (BMA1159).
(9) Cobalt-precorrin 6 => Cobalt-dihydro-precorrin 6. Cobalt-precorrin 6 + NADH + H+ <=> Cobalt-dihydro-precorrin 6 + NAD+ (R05812, EC 1.3.1.106). Catalysed by precorrin-6A/cobalt-precorrin-6A reductase: cobK (BMA1158).
(10) Cobalt-dihydro-precorrin 6 => Cobalt-precorrin 7. Cobalt-dihydro-precorrin 6 + S-Adenosyl-L-methionine <=> Cobalt-precorrin 7 + S-Adenosyl-L-homocysteine + CO2 (R07774, EC 2.1.1.196). Catalysed by precorrin-6B C5,15-methyltransferase / cobalt-precorrin-6B C5,C15-methyltransferase: cobL (BMA1160).
(11) Cobalt-precorrin 7 => Cobalt-precorrin 8. Cobalt-precorrin 7 + S-Adenosyl-L-methionine <=> Cobalt-precorrin 8 + S-Adenosyl-L-homocysteine (R07775, EC 2.1.1.289). Catalysed by precorrin-6B C5,15-methyltransferase / cobalt-precorrin-6B C5,C15-methyltransferase: cobL.
(12) Cobalt-precorrin 8 <=> Cobyrinate (R05814, EC 5.4.99.60). Catalysed by precorrin-8X/cobalt-precorrin-8 methylmutase: cobH (BMA1162).
(13) Cobyrinate => Cob(II)yrinate a,c diamide. Cobyrinate + 2 L-Glutamine + 2 ATP + 2 H2O <=> Cob(II)yrinate a,c diamide + 2 L-Glutamate + 2 ADP + 2 Orthophosphate (R05815, EC 6.3.5.11). Catalysed by cobyrinic acid a,c-diamide synthase: cobB (BMA1176).

Cobalamin biosynthesis, aerobic, uroporphyrinogen III => precorrin 2 => cobyrinate a,c-diamide (module M00925, partly present)
(1) Uroporphyrinogen III => Precorrin 2. Reaction R03194 (cobA-1, cobA-2, BMA0731), as in step 1 of module M00924.
(2) Precorrin 2 => Precorrin 3A. S-Adenosyl-L-methionine + Precorrin 2 <=> S-Adenosyl-L-homocysteine + Precorrin 3A + H+ (R03948, EC 2.1.1.130). Catalysed by precorrin-2/cobalt-factor-2 C20-methyltransferase: cobI.
(3) Precorrin 3A => Precorrin 3B. Precorrin 3A + Oxygen + NADH + H+ <=> Precorrin 3B + NAD+ + H2O (R05217, EC 1.14.13.83). Catalysed by precorrin-3B synthase: BMA1161.
(4) Precorrin 3B => Precorrin 4. S-Adenosyl-L-methionine + Precorrin 3B <=> S-Adenosyl-L-homocysteine + Precorrin 4 (R05180, EC 2.1.1.131). Catalysed by cobalt-precorrin 5A hydrolase / cobalt-factor III methyltransferase / precorrin-3B C17-methyltransferase: cbiG_cobJ.
(5) Precorrin 4 => Precorrin 5. S-Adenosyl-L-methionine + Precorrin 4 <=> S-Adenosyl-L-homocysteine + Precorrin 5 (R05181, EC 2.1.1.133). Catalysed by precorrin-4/cobalt-precorrin-4 C11-methyltransferase: cobM.
(6) Precorrin 5 => Precorrin 6X. Reaction R05219. No gene is listed for this step.
(7) Precorrin 6X => Precorrin 6Y. Precorrin 6Y + NADP+ <=> Precorrin 6X + NADPH + H+ (R05150, EC 1.3.1.54). Catalysed by precorrin-6A/cobalt-precorrin-6A reductase: cobK.
(8) Precorrin 6Y => Precorrin 8X. 2 S-Adenosyl-L-methionine + Precorrin 6Y <=> 2 S-Adenosyl-L-homocysteine + Precorrin 8X + CO2 (R05149, EC 2.1.1.132). Catalysed by precorrin-6B C5,15-methyltransferase / cobalt-precorrin-6B C5,C15-methyltransferase: cobL.
(9) Precorrin 8X <=> Hydrogenobyrinate (R05177, EC 5.4.99.61). Catalysed by precorrin-8X/cobalt-precorrin-8 methylmutase: cobH.
(10) Hydrogenobyrinate => Hydrogenobyrinate a,c diamide. Hydrogenobyrinate + 2 L-Glutamine + 2 ATP + 2 H2O <=> Hydrogenobyrinate a,c diamide + 2 Orthophosphate + 2 L-Glutamate + 2 ADP (R05224, EC 6.3.5.9). Catalysed by cobyrinic acid a,c-diamide synthase: cobB.
(11) Hydrogenobyrinate a,c diamide => Cob(II)yrinate a,c diamide. Hydrogenobyrinate a,c diamide + Cobalt ion + ATP + H2O <=> Cob(II)yrinate a,c diamide + Orthophosphate + ADP + H+ (R05227, EC 6.6.1.2). Catalysed by cobaltochelatase CobN: BMA1170.

Heme biosynthesis, bacteria, glutamyl-tRNA => coproporphyrin III => heme (module M00926, partly present)
(1) L-Glutamyl-tRNA(Glu) => (S)-4-Amino-5-oxopentanoate. Reaction R04109 (hemA), as in step 2 of module M00121.
(2) (S)-4-Amino-5-oxopentanoate => 5-Aminolevulinate. Reaction R02272 (hemL, BMAA1966), as in step 3 of module M00121.
(3) 5-Aminolevulinate => Porphobilinogen. Reaction R00036 (hemB), as in step 4 of module M00121.
(4) Porphobilinogen => Hydroxymethylbilane. Reaction R00084 (hemC), as in step 5 of module M00121.
(5) Hydroxymethylbilane => Uroporphyrinogen III. Reaction R03165 (BMA0731), as in step 6 of module M00121.
(6) Uroporphyrinogen III => Coproporphyrinogen III. Reaction R03197 (hemE), as in step 7 of module M00121.
(7) Coproporphyrinogen III => Coproporphyrin III. Coproporphyrinogen III + 3 Oxygen <=> Coproporphyrin III + 3 Hydrogen peroxide (R04178, EC 1.3.3.15). Catalysed by protoporphyrinogen/coproporphyrinogen III oxidase: BMAA1008.
(8) Coproporphyrin III => Fe-coproporphyrin III. Fe-coproporphyrin III + 2 H+ <=> Coproporphyrin III + Fe2+ (R11329, EC 4.99.1.9). Catalysed by protoporphyrin/coproporphyrin ferrochelatase: hemH.
(9) Fe-coproporphyrin III => Heme. Reaction R11522. No gene is listed for this step.

Further reactions
- Cob(I)yrinate a,c diamide => Adenosyl cobyrinate a,c diamide. Cob(I)yrinate a,c diamide + ATP <=> Adenosyl cobyrinate a,c diamide + Triphosphate (R05220, EC 2.5.1.17). Catalysed by cob(I)alamin adenosyltransferase: BMA2416; cob(I)alamin adenosyltransferase: cobO.
- Uroporphyrinogen I => Coproporphyrinogen I. Uroporphyrinogen I <=> Coproporphyrinogen I + 4 CO2 (R04972, EC 4.1.1.37). Catalysed by uroporphyrinogen decarboxylase: hemE.
- Fe2+ => Fe3+. Oxygen + 4 Fe2+ + 4 H+ <=> 4 Fe3+ + 2 H2O (R00078, EC 1.16.3.1). Catalysed by bacterioferritin: bfr (BMAA1798).
- Heme => Heme O. Heme + H2O + trans,trans-Farnesyl diphosphate <=> Heme O + Diphosphate (R07411, EC 2.5.1.141). Catalysed by heme o synthase: BMA3188.
- Heme O => Heme A. Heme O + H2O + 2 Acceptor <=> Heme A + 2 Reduced acceptor (R07412, EC 1.17.99.9). Catalysed by heme a synthase: BMA3189.
- Heme => Biliverdin-IX-delta + Fe2+. Heme + 3 Reduced acceptor + 3 Oxygen <=> Biliverdin-IX-delta + CO + Fe2+ + 3 Acceptor + 3 H2O (R11816, EC 1.14.99.58). Catalysed by heme oxygenase (biliverdin-IX-beta and delta-forming): BMA2903.
- Heme => Biliverdin-IX-beta + Fe2+. Heme + 3 Reduced acceptor + 3 Oxygen <=> Biliverdin-IX-beta + CO + Fe2+ + 3 Acceptor + 3 H2O (R11817, EC 1.14.99.58). Catalysed by heme oxygenase (biliverdin-IX-beta and delta-forming): BMA2903.
- Cob(I)alamin => Cobamide coenzyme. ATP + Cob(I)alamin <=> Triphosphate + Cobamide coenzyme (R01492, EC 2.5.1.17). Catalysed by cob(I)alamin adenosyltransferase: BMA2416; cob(I)alamin adenosyltransferase: cobO.
- Cobinamide => Adenosyl cobinamide. ATP + Cobinamide <=> Triphosphate + Adenosyl cobinamide (R07268, EC 2.5.1.17). Catalysed by cob(I)alamin adenosyltransferase: BMA2416; cob(I)alamin adenosyltransferase: cobO.

Modules complete in this genome
- Heme biosynthesis, plants and bacteria, glutamate => heme (M00121)
- Cobalamin biosynthesis, cobyrinate a,c-diamide => cobalamin (M00122)
